One subsystem of batch_ecHMR2 (SysBioChalmers/EnzymeConstrained_humanModels), a genome-scale metabolic model of Homo sapiens: 8 reactions and 12 genes.

1. HMR_0709
   H2O + palmitoyl-CoA -> CoA + palmitate  (peroxisome)
   Genes: ACOT7 or ACOT2 or PPT1 or BAAT or ACOT4 or ACOT1 or ACOT6 or AC098591.1 or PPT2

2. HMR_2172
   dodecanoyl-[ACP] + H2O -> [ACP] + lauric acid  (cytosol)
   Genes: OLAH or FASN

3. HMR_2151
   [ACP] + malonyl-CoA -> CoA + malonyl-[ACP]  (cytosol)
   Genes: MCAT or FASN

4. HMR_2177
   H2O + tetradecanoyl-[ACP] -> [ACP] + myristic acid  (cytosol)
   Genes: OLAH or FASN

5. HMR_2182
   H2O + hexadecanoyl-[ACP] -> [ACP] + palmitate  (cytosol)
   Genes: OLAH or FASN

6. HMR_2248
   H2O + tridecanoyl-[ACP] -> [ACP] + tridecylic acid  (cytosol)
   Genes: OLAH or FASN

7. HMR_2253
   H2O + pentadecanoyl-[ACP] -> [ACP] + pentadecylic acid  (cytosol)
   Genes: OLAH or FASN

8. HMR_2258
   H2O + heptadecanoyl-[ACP] -> [ACP] + margaric acid  (cytosol)
   Genes: OLAH or FASN

Genes: ACOT7, ACOT2, PPT1, BAAT, ACOT4, ACOT1, ACOT6, AC098591.1, PPT2, MCAT, FASN, OLAH

Subsystem: Fatty acid transfer reactions